A KEGG organism pathway
Organism: Bradyrhizobium sp. Ash2021 (Prokaryotes > Bacteria > Alphaproteobacteria > Bradyrhizobium)
Projected from a reference pathway through KEGG orthologs, so not all of it need apply to this organism.
Only part of this genome's gene assignments is listed here. (part 2 of 2)

Reaction sequence 15:
8) Precorrin 6Y => Precorrin 8X. 2 S-Adenosyl-L-methionine + Precorrin 6Y <=> 2 S-Adenosyl-L-homocysteine + Precorrin 8X + CO2 (R05149, EC 2.1.1.132). Catalysed by precorrin-6B C5,15-methyltransferase / cobalt-precorrin-6B C5,C15-methyltransferase: cbiE.
9) Precorrin 8X <=> Hydrogenobyrinate (R05177, EC 5.4.99.61). Catalysed by precorrin-8X/cobalt-precorrin-8 methylmutase: NL528_17920.
10) Hydrogenobyrinate => Hydrogenobyrinate a,c diamide. Hydrogenobyrinate + 2 L-Glutamine + 2 ATP + 2 H2O <=> Hydrogenobyrinate a,c diamide + 2 Orthophosphate + 2 L-Glutamate + 2 ADP (R05224, EC 6.3.5.9). Catalysed by cobyrinic acid a,c-diamide synthase: NL528_17965.
11) Hydrogenobyrinate a,c diamide => Cob(II)yrinate a,c diamide. Hydrogenobyrinate a,c diamide + Cobalt ion + ATP + H2O <=> Cob(II)yrinate a,c diamide + Orthophosphate + ADP + H+ (R05227, EC 6.6.1.2). Catalysed by cobaltochelatase CobN: cobN (NL528_17910); cobaltochelatase CobS: cobS (NL528_43780); cobaltochelatase CobT: cobT (NL528_43770).

Reaction sequence 16 (genes listed for only part of it):
1) GTP => 2,5-Diamino-6-(5-phospho-D-ribosylamino)pyrimidin-4(3H)-one. GTP + 4 H2O <=> Formate + 2,5-Diamino-6-(5-phospho-D-ribosylamino)pyrimidin-4(3H)-one + 2 Orthophosphate (R00425, EC 3.5.4.25). Catalysed by 3,4-dihydroxy 2-butanone 4-phosphate synthase / GTP cyclohydrolase II: ribB (NL528_13625).
2) 2,5-Diamino-6-(5-phospho-D-ribosylamino)pyrimidin-4(3H)-one => 5-Amino-6-(5'-phosphoribosylamino)uracil. 2,5-Diamino-6-(5-phospho-D-ribosylamino)pyrimidin-4(3H)-one + H2O <=> 5-Amino-6-(5'-phosphoribosylamino)uracil + Ammonia (R03459, EC 3.5.4.26). Catalysed by diaminohydroxyphosphoribosylaminopyrimidine deaminase / 5-amino-6-(5-phosphoribosylamino)uracil reductase: ribD (NL528_26265).
3) 5-Amino-6-(5'-phosphoribosylamino)uracil => 5-Amino-6-(5'-phospho-D-ribitylamino)uracil. 5-Amino-6-(5'-phospho-D-ribitylamino)uracil + NADP+ <=> 5-Amino-6-(5'-phosphoribosylamino)uracil + NADPH + H+ (R03458, EC 1.1.1.193). Catalysed by diaminohydroxyphosphoribosylaminopyrimidine deaminase / 5-amino-6-(5-phosphoribosylamino)uracil reductase: ribD.
4) 5-Amino-6-(5'-phospho-D-ribitylamino)uracil => 5-Amino-6-(1-D-ribitylamino)uracil. Reaction R07280.
5) New starting compound: D-Ribulose 5-phosphate => L-3,4-Dihydroxybutan-2-one 4-phosphate. D-Ribulose 5-phosphate <=> L-3,4-Dihydroxybutan-2-one 4-phosphate + Formate (R07281, EC 4.1.99.12). Catalysed by 3,4-dihydroxy 2-butanone 4-phosphate synthase / GTP cyclohydrolase II: ribB.
6) 5-Amino-6-(1-D-ribitylamino)uracil + L-3,4-Dihydroxybutan-2-one 4-phosphate => 6,7-Dimethyl-8-(D-ribityl)lumazine. 5-Amino-6-(1-D-ribitylamino)uracil + L-3,4-Dihydroxybutan-2-one 4-phosphate <=> 6,7-Dimethyl-8-(D-ribityl)lumazine + 2 H2O + Orthophosphate (R04457, EC 2.5.1.78). Catalysed by 6,7-dimethyl-8-ribityllumazine synthase: NL528_10265, ribH (NL528_26255).
7) 6,7-Dimethyl-8-(D-ribityl)lumazine => Riboflavin. 2 6,7-Dimethyl-8-(D-ribityl)lumazine <=> Riboflavin + 5-Amino-6-(1-D-ribitylamino)uracil (R00066, EC 2.5.1.9). Catalysed by riboflavin synthase: NL528_26260.
8) Riboflavin => FMN. ATP + Riboflavin <=> ADP + FMN (R00549, EC 2.7.1.26). Catalysed by riboflavin kinase / FMN adenylyltransferase: NL528_10125.
9) FMN => FAD. ATP + FMN <=> Diphosphate + FAD (R00161, EC 2.7.7.2). Catalysed by riboflavin kinase / FMN adenylyltransferase: NL528_10125.

Reaction sequence 17 (genes listed for only part of it):
1) Malonyl-[acyl-carrier protein] => Malonyl-[acp] methyl ester. Reaction R09543.
2) Malonyl-[acp] methyl ester => 3-Ketoglutaryl-[acp] methyl ester. Malonyl-[acp] methyl ester + Malonyl-[acyl-carrier protein] <=> 3-Ketoglutaryl-[acp] methyl ester + CO2 + Acyl-carrier protein (R10115, EC 2.3.1.179, 2.3.1.41). Catalysed by 3-oxoacyl-[acyl-carrier-protein] synthase I: fabB (NL528_00285); 3-oxoacyl-[acyl-carrier-protein] synthase II: NL528_11625, fabF (NL528_14015), NL528_19025, NL528_19030, fabF (NL528_20120), NL528_46725, NL528_46730.
3) 3-Ketoglutaryl-[acp] methyl ester => 3-Hydroxyglutaryl-[acp] methyl ester. 3-Ketoglutaryl-[acp] methyl ester + NADPH + H+ <=> 3-Hydroxyglutaryl-[acp] methyl ester + NADP+ (R10116, EC 1.1.1.100). Catalysed by 3-oxoacyl-[acyl-carrier protein] reductase: NL528_03435, NL528_06855, NL528_07385, NL528_08790, NL528_14550, NL528_14770, NL528_15125, fabG (NL528_20110), NL528_30625, fabG (NL528_32380), NL528_34225, NL528_37150, NL528_40565, NL528_40575, NL528_45075, NL528_45930, NL528_46155.
4) 3-Hydroxyglutaryl-[acp] methyl ester => Enoylglutaryl-[acp] methyl ester. 3-Hydroxyglutaryl-[acp] methyl ester <=> Enoylglutaryl-[acp] methyl ester + H2O (R10117, EC 4.2.1.59). Catalysed by 3-hydroxyacyl-[acyl-carrier-protein] dehydratase: NL528_19035, fabZ (NL528_25530).
5) Enoylglutaryl-[acp] methyl ester => Glutaryl-[acp] methyl ester. Enoylglutaryl-[acp] methyl ester + NADPH + H+ <=> Glutaryl-[acp] methyl ester + NADP+ (R10118, EC 1.3.1.10). Catalysed by enoyl-[acyl-carrier protein] reductase I: fabI (NL528_13705), fabI (NL528_37555), fabI (NL528_42525).
6) Glutaryl-[acp] methyl ester => 3-Ketopimeloyl-[acp] methyl ester. Glutaryl-[acp] methyl ester + Malonyl-[acyl-carrier protein] <=> 3-Ketopimeloyl-[acp] methyl ester + CO2 + Acyl-carrier protein (R10119, EC 2.3.1.179, 2.3.1.41). Catalysed by 3-oxoacyl-[acyl-carrier-protein] synthase I: fabB; 3-oxoacyl-[acyl-carrier-protein] synthase II: NL528_11625, fabF, NL528_19025, NL528_19030, NL528_46725, NL528_46730.
7) 3-Ketopimeloyl-[acp] methyl ester => 3-Hydroxypimeloyl-[acp] methyl ester. 3-Ketopimeloyl-[acp] methyl ester + NADPH + H+ <=> 3-Hydroxypimeloyl-[acp] methyl ester + NADP+ (R10120, EC 1.1.1.100). Catalysed by 3-oxoacyl-[acyl-carrier protein] reductase: NL528_03435, NL528_06855, NL528_07385, NL528_08790, NL528_14550, NL528_14770, NL528_15125, fabG, NL528_30625, NL528_34225, NL528_37150, NL528_40565, NL528_40575, NL528_45075, NL528_45930, NL528_46155.
8) 3-Hydroxypimeloyl-[acp] methyl ester => Enoylpimeloyl-[acp] methyl ester. 3-Hydroxypimeloyl-[acp] methyl ester <=> Enoylpimeloyl-[acp] methyl ester + H2O (R10121, EC 4.2.1.59). Catalysed by 3-hydroxyacyl-[acyl-carrier-protein] dehydratase: NL528_19035, fabZ.
9) Enoylpimeloyl-[acp] methyl ester => Pimeloyl-[acyl-carrier protein] methyl ester. Enoylpimeloyl-[acp] methyl ester + NADPH + H+ <=> Pimeloyl-[acyl-carrier protein] methyl ester + NADP+ (R10122, EC 1.3.1.10). Catalysed by enoyl-[acyl-carrier protein] reductase I: fabI.
10) Pimeloyl-[acyl-carrier protein] methyl ester => Pimeloyl-[acyl-carrier protein]. Reaction R09725.

Reaction sequence 18:
1) L-Glutamine => Carbamoyl phosphate. 2 ATP + L-Glutamine + HCO3- + H2O <=> 2 ADP + Orthophosphate + L-Glutamate + Carbamoyl phosphate (R00575, EC 6.3.5.5). Catalysed by carbamoyl-phosphate synthase large subunit: carB (NL528_39025); carbamoyl-phosphate synthase small subunit: carA (NL528_38945).
2) Carbamoyl phosphate => N-Carbamoyl-L-aspartate. Carbamoyl phosphate + L-Aspartate <=> Orthophosphate + N-Carbamoyl-L-aspartate (R01397, EC 2.1.3.2). Catalysed by aspartate carbamoyltransferase catalytic subunit: NL528_26665.
3) N-Carbamoyl-L-aspartate => (S)-Dihydroorotate. (S)-Dihydroorotate + H2O <=> N-Carbamoyl-L-aspartate (R01993, EC 3.5.2.3). Catalysed by dihydroorotase: NL528_05370, NL528_13270, NL528_13595, NL528_26670.
4) (S)-Dihydroorotate => Orotate. (S)-Dihydroorotate + Quinone <=> Orotate + Hydroquinone (R01868, EC 1.3.5.2). Catalysed by dihydroorotate dehydrogenase: NL528_04720.
5) Orotate + 5-Phospho-alpha-D-ribose 1-diphosphate => Orotidine 5'-phosphate. Orotidine 5'-phosphate + Diphosphate <=> Orotate + 5-Phospho-alpha-D-ribose 1-diphosphate (R01870, EC 2.4.2.10). Catalysed by orotate phosphoribosyltransferase: pyrE (NL528_42060).
6) Orotidine 5'-phosphate => UMP. Orotidine 5'-phosphate <=> UMP + CO2 (R00965, EC 4.1.1.23). Catalysed by orotidine-5'-phosphate decarboxylase: pyrF (NL528_00845).

Reaction sequence 19 (genes listed for only part of it):
1) Sulfur-carrier protein => Adenylyl-[sulfur-carrier protein]. Reaction R07459.
2) Adenylyl-[sulfur-carrier protein] => Thiocarboxy-[sulfur-carrier protein]. Reaction R07461.
3) New starting compound: Glycine => Iminoglycine. Glycine + Oxygen <=> Iminoglycine + Hydrogen peroxide (R07463, EC 1.4.3.19). Catalysed by glycine oxidase: NL528_35260.
4) 1-Deoxy-D-xylulose 5-phosphate + Iminoglycine + Thiocarboxy-[sulfur-carrier protein] => 2-[(2R,5Z)-2-Carboxy-4-methylthiazol-5(2H)-ylidene]ethyl phosphate. 1-Deoxy-D-xylulose 5-phosphate + Iminoglycine + Thiocarboxy-[sulfur-carrier protein] <=> 2-[(2R,5Z)-2-Carboxy-4-methylthiazol-5(2H)-ylidene]ethyl phosphate + Sulfur-carrier protein + 2 H2O (R10247, EC 2.8.1.10). Catalysed by thiazole synthase: NL528_35270.
5) 2-[(2R,5Z)-2-Carboxy-4-methylthiazol-5(2H)-ylidene]ethyl phosphate => 2-(2-Carboxy-4-methylthiazol-5-yl)ethyl phosphate. Reaction R09977.
6) New starting compound: Aminoimidazole ribotide => 4-Amino-2-methyl-5-(phosphooxymethyl)pyrimidine. Aminoimidazole ribotide + S-Adenosyl-L-methionine <=> 4-Amino-2-methyl-5-(phosphooxymethyl)pyrimidine + 5'-Deoxyadenosine + L-Methionine + Formate + CO (R03472, EC 4.1.99.17). Catalysed by phosphomethylpyrimidine synthase: thiC (NL528_35285).
7) 4-Amino-2-methyl-5-(phosphooxymethyl)pyrimidine => 4-Amino-5-hydroxymethyl-2-methylpyrimidine diphosphate. ATP + 4-Amino-2-methyl-5-(phosphooxymethyl)pyrimidine <=> ADP + 4-Amino-5-hydroxymethyl-2-methylpyrimidine diphosphate (R04509, EC 2.7.4.7). Catalysed by hydroxymethylpyrimidine/phosphomethylpyrimidine kinase: thiD (NL528_31080).
8) 4-Amino-5-hydroxymethyl-2-methylpyrimidine diphosphate + 2-(2-Carboxy-4-methylthiazol-5-yl)ethyl phosphate => Thiamin monophosphate. 4-Amino-5-hydroxymethyl-2-methylpyrimidine diphosphate + 2-(2-Carboxy-4-methylthiazol-5-yl)ethyl phosphate <=> Thiamin monophosphate + Diphosphate + CO2 (R10712, EC 2.5.1.3). Catalysed by thiamine-phosphate pyrophosphorylase: NL528_35275, NL528_40380.
9) Thiamin monophosphate => Thiamin diphosphate. ATP + Thiamin monophosphate <=> ADP + Thiamin diphosphate (R00617, EC 2.7.4.16). Catalysed by thiamine-monophosphate kinase: thiL (NL528_26245).

Reaction sequence 20 (genes listed for only part of it):
1) D-Erythrose 4-phosphate <=> 4-Phospho-D-erythronate. Reaction R01825.
2) 4-Phospho-D-erythronate <=> 2-Oxo-3-hydroxy-4-phosphobutanoate. Reaction R04210.
3) 2-Oxo-3-hydroxy-4-phosphobutanoate <=> O-Phospho-4-hydroxy-L-threonine. O-Phospho-4-hydroxy-L-threonine + 2-Oxoglutarate <=> 2-Oxo-3-hydroxy-4-phosphobutanoate + L-Glutamate (R05085, EC 2.6.1.52). Catalysed by phosphoserine aminotransferase: NL528_10765.
4) O-Phospho-4-hydroxy-L-threonine => 2-Amino-3-oxo-4-phosphonooxybutyrate. O-Phospho-4-hydroxy-L-threonine + NAD+ <=> 2-Amino-3-oxo-4-phosphonooxybutyrate + NADH + H+ (R05681, EC 1.1.1.262). Catalysed by 4-hydroxythreonine-4-phosphate dehydrogenase: pdxA (NL528_20165), NL528_30640.
5) 2-Amino-3-oxo-4-phosphonooxybutyrate => 3-Amino-2-oxopropyl phosphate. 2-Amino-3-oxo-4-phosphonooxybutyrate <=> 3-Amino-2-oxopropyl phosphate + CO2 (R07406, EC 1.1.1.262). Catalysed by 4-hydroxythreonine-4-phosphate dehydrogenase: pdxA, NL528_30640.
6) 3-Amino-2-oxopropyl phosphate => Pyridoxine phosphate. 3-Amino-2-oxopropyl phosphate + 1-Deoxy-D-xylulose 5-phosphate <=> Pyridoxine phosphate + Orthophosphate + 2 H2O (R05838, EC 2.6.99.2). Catalysed by pyridoxine 5-phosphate synthase: NL528_26485.
7) Pyridoxine phosphate => Pyridoxal phosphate. Pyridoxine phosphate + Oxygen <=> Hydrogen peroxide + Pyridoxal phosphate (R00278, EC 1.4.3.5). Catalysed by pyridoxamine 5'-phosphate oxidase: pdxH (NL528_13680).

Reaction sequence 21 (genes listed for only part of it):
1) Chorismate <=> 4-Hydroxybenzoate. Reaction R01302.
2) 4-Hydroxybenzoate + all-trans-Polyprenyl diphosphate => 4-Hydroxy-3-polyprenylbenzoate. all-trans-Polyprenyl diphosphate + 4-Hydroxybenzoate <=> 4-Hydroxy-3-polyprenylbenzoate + Diphosphate (R05000, EC 2.5.1.39). Catalysed by 4-hydroxybenzoate polyprenyltransferase: ubiA (NL528_09930).
3) 4-Hydroxy-3-polyprenylbenzoate => 2-Polyprenylphenol. 2-Polyprenylphenol + CO2 <=> 4-Hydroxy-3-polyprenylbenzoate (R04985, EC 4.1.1.98). Catalysed by flavin prenyltransferase: NL528_32000.
4) 2-Polyprenylphenol => 2-Polyprenyl-6-hydroxyphenol. Reaction R13439.
5) 2-Polyprenyl-6-hydroxyphenol => 2-Polyprenyl-6-methoxyphenol. 2-Polyprenyl-6-hydroxyphenol + S-Adenosyl-L-methionine <=> 2-Polyprenyl-6-methoxyphenol + S-Adenosyl-L-homocysteine (R08769, EC 2.1.1.222). Catalysed by 2-polyprenyl-6-hydroxyphenyl methylase / 3-demethylubiquinone-9 3-methyltransferase: ubiG (NL528_44020).
6) 2-Polyprenyl-6-methoxyphenol => 2-Methoxy-6-all-trans-polyprenyl-1,4-benzoquinol. Reaction R13440.
7) 2-Methoxy-6-all-trans-polyprenyl-1,4-benzoquinol => 5-Methoxy-2-methyl-3-(all-trans-polyprenyl)benzene-1,4-diol. S-Adenosyl-L-methionine + 2-Methoxy-6-all-trans-polyprenyl-1,4-benzoquinol <=> S-Adenosyl-L-homocysteine + 5-Methoxy-2-methyl-3-(all-trans-polyprenyl)benzene-1,4-diol (R09737, EC 2.1.1.201). Catalysed by demethylmenaquinone methyltransferase / 2-methoxy-6-polyprenyl-1,4-benzoquinol methylase: ubiE (NL528_00330).
8) 5-Methoxy-2-methyl-3-(all-trans-polyprenyl)benzene-1,4-diol => 3-Demethylubiquinol. Reaction R13441.
9) 3-Demethylubiquinol => Ubiquinol. S-Adenosyl-L-methionine + 3-Demethylubiquinol <=> S-Adenosyl-L-homocysteine + Ubiquinol (R12657, EC 2.1.1.64). Catalysed by 2-polyprenyl-6-hydroxyphenyl methylase / 3-demethylubiquinone-9 3-methyltransferase: ubiG.

Further reactions:
- Demethylmenaquinol => Menaquinol. Demethylmenaquinol + S-Adenosyl-L-methionine <=> Menaquinol + S-Adenosyl-L-homocysteine (R09736, EC 2.1.1.163). Catalysed by demethylmenaquinone methyltransferase / 2-methoxy-6-polyprenyl-1,4-benzoquinol methylase: ubiE.
- Coproporphyrin III => Fe-coproporphyrin III. Fe-coproporphyrin III + 2 H+ <=> Coproporphyrin III + Fe2+ (R11329, EC 4.99.1.9). Catalysed by protoporphyrin/coproporphyrin ferrochelatase: hemH.
- GDP-mannose <=> GDP-L-galactose (R00889, EC 5.1.3.18). Catalysed by GDP-D-mannose 3', 5'-epimerase: NL528_33620.
- Glycine => 5-Aminolevulinate. Succinyl-CoA + Glycine <=> 5-Aminolevulinate + CoA + CO2 (R00830, EC 2.3.1.37). Catalysed by 5-aminolevulinate synthase: hemA (NL528_04390), hemA (NL528_05100), hemA (NL528_11185), hemA (NL528_14205).
- Sirohydrochlorin => Siroheme. Siroheme + 2 H+ <=> Fe2+ + Sirohydrochlorin (R02864, EC 4.99.1.4). Catalysed by uroporphyrin-III C-methyltransferase / precorrin-2 dehydrogenase / sirohydrochlorin ferrochelatase: cysG.
- D-Glucose 1-phosphate => UDP-glucose. UTP + D-Glucose 1-phosphate <=> Diphosphate + UDP-glucose (R00289, EC 2.7.7.9). Catalysed by UTP--glucose-1-phosphate uridylyltransferase: NL528_40545.
- UDP-glucose => UDP-glucuronate. UDP-glucose + H2O + 2 NAD+ <=> UDP-glucuronate + 2 NADH + 2 H+ (R00286, EC 1.1.1.22). Catalysed by UDPglucose 6-dehydrogenase: NL528_41975.
- L-Gulonate => L-Gulono-1,4-lactone. L-Gulono-1,4-lactone + H2O <=> L-Gulonate (R02933, EC 3.1.1.17). Catalysed by gluconolactonase: NL528_15435, NL528_15555, NL528_16205, NL528_35520.
- (2R)-3-Sulfolactate => 3-Sulfopyruvate. (2R)-3-Sulfolactate + NAD+ <=> 3-Sulfopyruvate + NADH + H+ (R07136, EC 1.1.1.337). Catalysed by L-2-hydroxycarboxylate dehydrogenase (NAD+): NL528_31095.
- 3-Aminopropanal => beta-Alanine. 3-Aminopropanal + NAD+ + H2O <=> beta-Alanine + NADH + H+ (R00904, EC 1.2.1.3). Catalysed by aldehyde dehydrogenase (NAD+): NL528_15545, NL528_18160.
- 8-Amino-7-(carboxyamino)nonanoate => Dethiobiotin. 8-Amino-7-(carboxyamino)nonanoate + ATP <=> Dethiobiotin + ADP + Orthophosphate (R12934, EC 6.3.3.3). Catalysed by dethiobiotin synthetase: bioD.
- Chorismate => 4-Amino-4-deoxychorismate. Chorismate + L-Glutamine <=> 4-Amino-4-deoxychorismate + L-Glutamate (R01716, EC 2.6.1.85). Catalysed by para-aminobenzoate synthetase component II: NL528_08630; para-aminobenzoate synthetase component I: pabB (NL528_08635); para-aminobenzoate synthetase: pabB (NL528_29115).
- Phylloquinone => Phylloquinol. Phylloquinone + NADH + H+ <=> Phylloquinol + NAD+ (R03816, EC 1.6.5.2). Catalysed by NAD(P)H dehydrogenase (quinone): wrbA (NL528_09670).
- Heme => Heme O. Heme + H2O + trans,trans-Farnesyl diphosphate <=> Heme O + Diphosphate (R07411, EC 2.5.1.141). Catalysed by heme o synthase: NL528_04900, NL528_18220.
- Heme O => Heme A. Heme O + H2O + 2 Acceptor <=> Heme A + 2 Reduced acceptor (R07412, EC 1.17.99.9). Catalysed by heme a synthase: NL528_26045.
- GTP => 7,8-Dihydroneopterin 3'-triphosphate. GTP + H2O <=> 7,8-Dihydroneopterin 3'-triphosphate + Formate (R00424, EC 3.5.4.16). Catalysed by GTP cyclohydrolase IA: folE.
- 7,8-Dihydroneopterin 3'-triphosphate => 6-Pyruvoyltetrahydropterin. 7,8-Dihydroneopterin 3'-triphosphate <=> 6-Pyruvoyltetrahydropterin + Triphosphate (R04286, EC 4.2.3.12). Catalysed by 6-pyruvoyltetrahydropterin/6-carboxytetrahydropterin synthase: NL528_12890.
- 4-Methyl-5-(2-phosphooxyethyl)thiazole + 4-Amino-5-hydroxymethyl-2-methylpyrimidine diphosphate => Thiamin monophosphate. 4-Amino-5-hydroxymethyl-2-methylpyrimidine diphosphate + 4-Methyl-5-(2-phosphooxyethyl)thiazole <=> Diphosphate + Thiamin monophosphate (R03223, EC 2.5.1.3). Catalysed by thiamine-phosphate pyrophosphorylase: NL528_35275, NL528_40380.
- Menaquinone => Menaquinol. Menaquinone + H+ + NADH <=> Menaquinol + NAD+ (R02964, EC 1.6.5.2). Catalysed by NAD(P)H dehydrogenase (quinone): wrbA.
- NAD+ => NADP+. ATP + NAD+ <=> ADP + NADP+ (R00104, EC 2.7.1.23). Catalysed by NAD+ kinase: NL528_28385.
- 6-Hydroxymethyl-7,8-dihydropterin diphosphate => N-[(7,8-Dihydropterin-6-yl)methyl]-4-(beta-D-ribofuranosyl)aniline 5'-phosphate. 6-Hydroxymethyl-7,8-dihydropterin diphosphate + 4-(beta-D-Ribofuranosyl)aniline 5'-phosphate <=> N-[(7,8-Dihydropterin-6-yl)methyl]-4-(beta-D-ribofuranosyl)aniline 5'-phosphate + Diphosphate (R10339, EC 2.5.1.105). Catalysed by 7,8-dihydropterin-6-yl-methyl-4-(beta-D-ribofuranosyl)aminobenzene 5'-phosphate synthase: NL528_10600, NL528_29580, NL528_36015, NL528_36540.
- Dihydrofolate <=> Folate. Dihydrofolate + NAD+ <=> Folate + NADH + H+ (R02235, EC 1.5.1.3). Catalysed by dihydrofolate reductase: NL528_34530.
- Folate => Tetrahydrofolate. Tetrahydrofolate + 2 NAD+ <=> Folate + 2 NADH + 2 H+ (R00937, EC 1.5.1.3). Catalysed by dihydrofolate reductase: NL528_34530.
- Tetrahydrofolate <=> THF-L-glutamate. ATP + Tetrahydrofolate + L-Glutamate <=> ADP + Orthophosphate + THF-L-glutamate (R00942, EC 6.3.2.17). Catalysed by dihydrofolate synthase / folylpolyglutamate synthase: NL528_00400, NL528_28955.
- Folate => Tetrahydrofolate. Tetrahydrofolate + 2 NADP+ <=> Folate + 2 NADPH + 2 H+ (R00940, EC 1.5.1.3). Catalysed by dihydrofolate reductase: NL528_34530.
- Dihydrofolate <=> Folate. Dihydrofolate + NADP+ <=> Folate + NADPH + H+ (R02236, EC 1.5.1.3). Catalysed by dihydrofolate reductase: NL528_34530.
- UDP-glucuronate <=> UDP-D-galacturonate (R01385, EC 5.1.3.6). Catalysed by UDP-glucuronate 4-epimerase: NL528_31155.
- Thiamine => 5-(2-Hydroxyethyl)-4-methylthiazole + 4-Amino-5-hydroxymethyl-2-methylpyrimidine. Thiamine + H2O <=> 4-Amino-5-hydroxymethyl-2-methylpyrimidine + 5-(2-Hydroxyethyl)-4-methylthiazole + H+ (R02133, EC 3.5.99.2). Catalysed by thiaminase (transcriptional activator TenA): tenA (NL528_09830).
- 4-Amino-5-hydroxymethyl-2-methylpyrimidine => 4-Amino-2-methyl-5-(phosphooxymethyl)pyrimidine. ATP + 4-Amino-5-hydroxymethyl-2-methylpyrimidine <=> ADP + 4-Amino-2-methyl-5-(phosphooxymethyl)pyrimidine (R03471, EC 2.7.1.49). Catalysed by hydroxymethylpyrimidine/phosphomethylpyrimidine kinase: thiD.
- Enzyme N6-(dihydrolipoyl)lysine <=> Enzyme N6-(lipoyl)lysine. Enzyme N6-(dihydrolipoyl)lysine + NAD+ <=> Enzyme N6-(lipoyl)lysine + NADH + H+ (R07618, EC 1.8.1.4). Catalysed by dihydrolipoyl dehydrogenase: lpdA (NL528_02240), lpdA (NL528_25110).
- Pyridoxal <=> Pyridoxal phosphate. ATP + Pyridoxal <=> ADP + Pyridoxal phosphate (R00174, EC 2.7.1.35). Catalysed by pyridoxine kinase: pdxY (NL528_20690).
- L-Methionine => S-Adenosyl-L-methionine. Orthophosphate + Diphosphate + S-Adenosyl-L-methionine <=> ATP + L-Methionine + H2O (R00177, EC 2.5.1.6). Catalysed by S-adenosylmethionine synthetase: metK (NL528_31340).
- Nicotinamide => Nicotinate. Nicotinamide + H2O <=> Nicotinate + Ammonia (R01268, EC 3.5.1.19). Catalysed by nicotinamidase/pyrazinamidase: pncA (NL528_00875), pncA (NL528_24800).
- Nicotinate => Nicotinate D-ribonucleotide. Nicotinate D-ribonucleotide + Diphosphate + ADP + Orthophosphate <=> Nicotinate + 5-Phospho-alpha-D-ribose 1-diphosphate + ATP + H2O + H+ (R01724, EC 6.3.4.21). Catalysed by nicotinate phosphoribosyltransferase: pncB (NL528_14915).
- Cob(I)alamin => Cobamide coenzyme. ATP + Cob(I)alamin <=> Triphosphate + Cobamide coenzyme (R01492, EC 2.5.1.17). Catalysed by cob(I)alamin adenosyltransferase: NL528_07005; cob(I)alamin adenosyltransferase: cobO.
- Pyridoxine <=> Pyridoxine phosphate. ATP + Pyridoxine <=> ADP + Pyridoxine phosphate (R01909, EC 2.7.1.35). Catalysed by pyridoxine kinase: pdxY.
- 3-(4-Hydroxyphenyl)pyruvate => Homogentisate. 3-(4-Hydroxyphenyl)pyruvate + Oxygen <=> Homogentisate + CO2 (R02521, EC 1.13.11.27). Catalysed by 4-hydroxyphenylpyruvate dioxygenase: hppD (NL528_02800).
- L-Cysteine => [Enzyme]-S-sulfanylcysteine. [Enzyme]-cysteine + L-Cysteine <=> [Enzyme]-S-sulfanylcysteine + L-Alanine (R07460, EC 2.8.1.7). Catalysed by cysteine desulfurase: NL528_21005.
- Reduced FMN => Dimethylbenzimidazole. Reduced FMN + Oxygen <=> Dimethylbenzimidazole + D-Erythrose 4-phosphate + H2O (R09083, EC 1.13.11.79). Catalysed by 5,6-dimethylbenzimidazole synthase: bluB (NL528_17970).
- 7,8-Dihydrobiopterin => Tetrahydrobiopterin. Tetrahydrobiopterin + NADP+ <=> 7,8-Dihydrobiopterin + NADPH + H+ (R11765, EC 1.5.1.3). Catalysed by dihydrofolate reductase: NL528_34530.
- THF-polyglutamate <=> THF-polyglutamate. ATP + THF-polyglutamate(n) + L-Glutamate <=> ADP + Orthophosphate + THF-polyglutamate(n+1) (R04241, EC 6.3.2.17). Catalysed by dihydrofolate synthase / folylpolyglutamate synthase: NL528_00400, NL528_28955.

Name of this pathway: Biosynthesis of cofactors - Bradyrhizobium sp. Ash2021
KEGG pathway braa01240

Modules complete in this genome:
- Tetrahydrofolate biosynthesis, GTP => THF (M00126)
- Adenine ribonucleotide biosynthesis, IMP => ADP,ATP (M00049)
- Pyrimidine ribonucleotide biosynthesis, UMP => UDP/UTP,CDP/CTP (M00052)
- C1-unit interconversion, prokaryotes (M00140)
- NAD biosynthesis, aspartate => quinolinate => NAD (M00115)
- Glutathione biosynthesis, glutamate => glutathione (M00118)
- Pantothenate biosynthesis, valine/L-aspartate => pantothenate (M00119)
- Coenzyme A biosynthesis, pantothenate => CoA (M00120)
- Cobalamin biosynthesis, cobyrinate a,c-diamide => cobalamin (M00122)
- Biotin biosynthesis, pimeloyl-ACP/CoA => biotin (M00123)
- Lipoic acid biosynthesis, plants and bacteria, octanoyl-ACP => dihydrolipoyl-E2/H (M00881)
- Molybdenum cofactor biosynthesis, GTP => molybdenum cofactor (M00880)
